One subsystem of SRR9274862.asm1 (Gibbons-Lab/2021_microbiome_course_data), a genome-scale metabolic model of an organism or community that the file does not name: 13 reactions and 11 genes.
The model file names no subsystems; reactions are grouped by the subsystem or pathway that their identifiers have in BiGG, VMH, KEGG or MetaCyc, so a group may be only a fragment of its pathway.

1. Beta-glucosidase, EC 3.2.1.21, 3.2.1.74
   Cellobiose + H2O <-> 2 D-Glucose  (cytosol)
   Genes: k141_61_4

2. Maltose 6  phosphate glucosidase, EC 3.2.1.122
   H2O + Maltose 6'-phosphate <-> D-Glucose 6-phosphate + D-Glucose  (cytosol)

3. FFSD_2
   H2O + Sucrose 6-phosphate -> Beta-D-fructose + D-Glucose 6-phosphate  (cytosol)
   Genes: k141_30_62

4. Glycogen synthase  ADPGlc   4 units
   4 ADPglucose -> 4 ADP + Glycogen 4 units linear glucan + 4 H+  (cytosol)

5. 1 4 alpha glucan branching enzyme  glyg4n   bglyg4n
   Glycogen 4 units linear glucan -> Branching glycogen 4 units  (cytosol)
   Genes: k141_34_40

6. Glycogen phosphorylase  4 units
   Branching glycogen 4 units + 4 Phosphate -> 4 D-Glucose 1-phosphate  (cytosol)
   Genes: k141_24_24

7. Glycogen debranching enzyme  bglyg4n   glyg4n
   Branching glycogen 4 units -> Glycogen 4 units linear glucan  (cytosol)
   Genes: k141_34_57

8. Glycogen phosphorylase  4 units
   Glycogen 4 units linear glucan + 4 Phosphate -> 4 D-Glucose 1-phosphate  (cytosol)
   Genes: k141_24_24

9. Isoamylase
   Branching glycogen 4 units + H2O -> Maltotetraose  (cytosol)
   Genes: k141_34_57

10. RXN-12960
   ATP + Maltose <-> ADP + H+ + Alpha-maltose 1-phosphate  (cytosol)
   Genes: k141_78_23

11. Maltosyltransferase  4 units specific
   2 Alpha-maltose 1-phosphate -> Glycogen 4 units linear glucan + 2 Phosphate  (cytosol)
   Genes: k141_71_119

12. Alpha glucosidase, EC 3.2.1.20
   H2O + Maltose -> 2 D-Glucose  (cytosol)
   Genes: k141_30_14 or k141_3_3 or k141_3_5

13. MNXR86162
   Maltose + Phosphate -> H2O + Maltose 6'-phosphate  (cytosol)
   Genes: k141_24_59

Subsystem: Starch and sucrose metabolism